148 (SBRG/bigg_models): Murein Biosynthesis
Organism: an organism or community that the file does not name
15 reactions and 10 genes.

1. Murein polymerizing transglycosylase
   2 Undecaprenyl-diphospho-N-acetylmuramoyl-(N-acetylglucosamine)-L-ala-D-glu-meso-2,6-diaminopimeloyl-D-ala-D-ala [cytosol] -> 2 H+ [cytosol] + two linked disacharide pentapeptide murein units (uncrosslinked, middle of chain) [periplasm] + 2 Undecaprenyl diphosphate [cytosol]
   Genes: (EcSMS35_3673 and EcSMS35_2060) or (EcSMS35_0160 and EcSMS35_2060) or (EcSMS35_2060 and EcSMS35_2671)

2. Murein crosslinking transpeptidase 1A:(A2pm->D-ala) (periplasm)
   two linked disacharide pentapeptide murein units (uncrosslinked, middle of chain) -> D-Alanine + two disacharide linked murein units, pentapeptide crosslinked tetrapeptide (A2pm->D-ala) (middle of chain)  (periplasm)
   Genes: EcSMS35_0089 or EcSMS35_0655 or EcSMS35_0160 or EcSMS35_3673

3. Murein D,D-carboxypeptidase (murein5px4p) (periplasm), EC 3.4.16.4
   H2O + two disacharide linked murein units, pentapeptide crosslinked tetrapeptide (A2pm->D-ala) (middle of chain) -> D-Alanine + two disacharide linked murein units, tetrapeptide corsslinked tetrapeptide (A2pm->D-ala) (middle of chain)  (periplasm)
   Genes: EcSMS35_0652 or EcSMS35_3478 or EcSMS35_0866 or EcSMS35_1051

4. Murein L,D-carboxypeptidase (murein5px4p) (periplasm), EC 3.4.17.13
   H2O + two disacharide linked murein units, pentapeptide crosslinked tetrapeptide (A2pm->D-ala) (middle of chain) -> D-Alanyl-D-alanine + two disacharide linked murein units, tripeptide crosslinked tetrapeptide (A2pm->D-ala) (middle of chain)  (periplasm)

5. Murein crosslinking transpeptidase 1B:(A2pm->A2pm) (periplasm)
   two linked disacharide pentapeptide murein units (uncrosslinked, middle of chain) -> D-Alanyl-D-alanine + two disacharide linked murein units, pentapeptide corsslinked tripeptide (A2pm->A2pm) (middle of chain)  (periplasm)
   Genes: EcSMS35_0160 or EcSMS35_3673

6. Murein L,D-carboxypeptidase (murein5px3p) (periplasm), EC 3.4.17.13
   two disacharide linked murein units, pentapeptide corsslinked tripeptide (A2pm->A2pm) (middle of chain) + H2O -> D-Alanyl-D-alanine + two disacharide linked murein units, tripeptide crosslinked tripeptide (A2pm->A2pm) (middle of chain)  (periplasm)

7. Murein D,D-carboxypeptidase (murein5p5p) (periplasm), EC 3.4.16.4
   two linked disacharide pentapeptide murein units (uncrosslinked, middle of chain) + H2O -> two linked disacharide pentapeptide and tetrapeptide murein units (uncrosslinked, middle of chain) + D-Alanine  (periplasm)
   Genes: EcSMS35_0652 or EcSMS35_3478 or EcSMS35_0866 or EcSMS35_1051

8. Murein D,D-carboxypeptidase (murein5p4p) (periplasm), EC 3.4.16.4
   two linked disacharide pentapeptide and tetrapeptide murein units (uncrosslinked, middle of chain) + H2O -> D-Alanine + two linked disacharide tetrapeptide murein units (uncrosslinked, middle of chain)  (periplasm)
   Genes: EcSMS35_0652 or EcSMS35_3478 or EcSMS35_0866 or EcSMS35_1051

9. Murein L,D-carboxypeptidase (murein4p4p) (periplasm), EC 3.4.17.13
   two linked disacharide tetrapeptide murein units (uncrosslinked, middle of chain) + H2O -> D-Alanine + two linked disacharide tetrapeptide and tripeptide murein units (uncrosslinked, middle of chain)  (periplasm)

10. Murein L,D-carboxypeptidase (murein4p3p) (periplasm), EC 3.4.17.13
   H2O + two linked disacharide tetrapeptide and tripeptide murein units (uncrosslinked, middle of chain) -> two linked disacharide tripeptide murein units (uncrosslinked, middle of chain) + D-Alanine  (periplasm)

11. Murein L,D-carboxypeptidase (murein5p5p) (periplasm), EC 3.4.17.13
   two linked disacharide pentapeptide murein units (uncrosslinked, middle of chain) + H2O -> D-Alanyl-D-alanine + two linked disacharide pentapeptide and tripeptide murein units (uncrosslinked, middle of chain)  (periplasm)

12. Murein D,D-carboxypeptidase (murein5p3p) (periplasm), EC 3.4.16.4
   H2O + two linked disacharide pentapeptide and tripeptide murein units (uncrosslinked, middle of chain) -> D-Alanine + two linked disacharide tetrapeptide and tripeptide murein units (uncrosslinked, middle of chain)  (periplasm)
   Genes: EcSMS35_0652 or EcSMS35_3478 or EcSMS35_0866 or EcSMS35_1051

13. Murein polymerizing transglycosylase 2 (three linked units)
   two linked disacharide pentapeptide murein units (uncrosslinked, middle of chain) [periplasm] + Undecaprenyl-diphospho-N-acetylmuramoyl-(N-acetylglucosamine)-L-ala-D-glu-meso-2,6-diaminopimeloyl-D-ala-D-ala [cytosol] -> three linked disacharide pentapeptide murein units (uncrosslinked, middle of chain) [periplasm] + Undecaprenyl diphosphate [cytosol] + H+ [cytosol]
   Genes: (EcSMS35_3673 and EcSMS35_2060) or (EcSMS35_0160 and EcSMS35_2060) or (EcSMS35_2060 and EcSMS35_2671)

14. Murein crosslinking transpeptidase 1A:(A2pm->D-ala) (periplasm)
   three linked disacharide pentapeptide murein units (uncrosslinked, middle of chain) -> 2 D-Alanine + three disacharide linked murein units (pentapeptide crosslinked tetrapeptide (A2pm->D-ala) tetrapeptide corsslinked tetrapeptide (A2pm->D-ala)) (middle of chain)  (periplasm)
   Genes: EcSMS35_0089 or EcSMS35_0655 or EcSMS35_3673 or EcSMS35_0160

15. Murein D,D-carboxypeptidase (murein5px4px4p) (periplasm), EC 3.4.16.4
   H2O + three disacharide linked murein units (pentapeptide crosslinked tetrapeptide (A2pm->D-ala) tetrapeptide corsslinked tetrapeptide (A2pm->D-ala)) (middle of chain) -> D-Alanine + three disacharide linked murein units (tetrapeptide crosslinked tetrapeptide (A2pm->D-ala) & tetrapeptide corsslinked tetrapeptide (A2pm->D-ala)) (middle of chain)  (periplasm)
   Genes: EcSMS35_0652 or EcSMS35_3478 or EcSMS35_0866 or EcSMS35_1051